One subsystem of Hyphomicrobium-nitrativorans (paromita98/RECONSTRUCTION-OF-GENOME-SCALE-METABOLIC-MODEL), a genome-scale metabolic model of Hyphomicrobium nitrativorans: 3 reactions.

1. Cysteine hydrogen-sulfide-lyase (adding HCN), EC 4.4.1.9
   HCN + Cysteine <-> H+ + H2S + L-3-Cyanoalanine  (cytosol)
   KEGG R02846, R03524; MetaNetX MNXR107771

2. L-cysteine hydrogen-sulfide-lyase (adding HCN), EC 4.4.1.9
   L-Cysteine + HCN -> H+ + H2S + L-3-Cyanoalanine  (cytosol)
   KEGG R02846, R03524; MetaNetX MNXR107771

3. Cysteine hydrogen-sulfide-lyase (adding HCN), EC 4.4.1.9
   HCN + D-Cysteine -> H+ + H2S + L-3-Cyanoalanine  (cytosol)

Subsystem: cyanide degradation